Cholesterol metabolism in Enterococcus faecium 1231501
Subsystem of AGORA2 Enterococcus faecium 1231501, a genome-scale metabolic model of Enterococcus faecium 1231501, version 2.01. It holds 5 reactions and 5 genes.

1. Dimethylallyltranstransferase, EC 2.5.1.1
   Dimethylallyl diphosphate + Isopentenyl diphosphate => Geranyl diphosphate + Diphosphate  (cytosol)
   Genes: unknown genes and EFRG_RS13110

2. Geranyltranstransferase, EC 2.5.1.10
   Geranyl diphosphate + Isopentenyl diphosphate => Farnesyl diphosphate + Diphosphate  (cytosol)
   Genes: (EFRG_RS13110 and unknown genes or EFRG_RS13110

3. Farnesyltranstransferase, EC 2.5.1.29
   Farnesyl diphosphate + Isopentenyl diphosphate => 2-trans,6-trans,10-trans-geranylgeranyl diphosphate(3-) + Diphosphate  (cytosol)
   Genes: EFRG_RS17845 or EFRG_RS17850

4. Farnesyltranstransferase (Trans, Trans, Cis-Geranylgeranyl Diphosphate-Generating), EC 2.5.1.-
   Farnesyl diphosphate + Isopentenyl diphosphate => Diphosphate + trans,trans,cis-Geranylgeranyl diphosphate  (cytosol)
   Genes: EFRG_RS09025

5. Squalene epoxidase (nad[c])
   H+ + NADH + O2 + squalene => (S)-2,3-epoxysqualene + H2O + NAD+  (cytosol)
   Genes: E6A31_RS04150 [WP_002298541.1]